Propanoate metabolism in Acinetobacter calcoaceticus NIPH 13
Subsystem of AGORA2 Acinetobacter calcoaceticus NIPH 13, a genome-scale metabolic model of Acinetobacter calcoaceticus NIPH 13, version 2.01. It holds 14 reactions and 26 genes.

reaction | equation | compartment | EC | gene rule | PMID
2HBO: 2-Hydroxybutyrate:NAD+ Oxidoreductase | 2-Hydroxybutyrate + NAD+ ⇌ 2-Oxobutanoate + H+ + NADH | cytosol | 1.1.1.27 | F997_RS04575 | -
AACOAT: Acetoacetyl Coenzyme A:Acetate Coa-Transferase | Acetoacetate + ATP + CoA → Acetoacetyl-CoA + AMP + Diphosphate | cytosol | 6.2.1.16 | (F997_RS06195 or F997_RS11525) or (unknown gene and (F997_RS06195 or F997_RS05225 or F997_RS13860 or WP_004642915.1 or F997_RS11525 or WP_004640615.1 or F997_RS04800)) | -
BFAPT: ATP:branched-chain-fatty-acid 1-phosphotransferase | ATP + H+ + Isobutyrate, 2-Methylpropanoate ⇌ 2-Methylpropanoyl phosphate + ADP | cytosol | - | DY143_RS03885 [WP_003652700.1] | -
MCITD2: 2-Hydroxybutane-1,2,4-tricarboxylate hydro-lyase | Homocitrate ⇌ H2O + cis-Homoaconitate (iAF692) | cytosol | - | WP_004643015.1 or F997_RS14295 | -
MMSAD5: 3-Oxopropanoate:NADP+ oxidoreductase (decarboxylating, CoA-acetylating) | CoA + 3-oxopropanoate + NADP+ ⇌ H+ + Malonyl-CoA + NADPH | cytosol | - | asd [WP_004641000.1] or F997_RS06345 | -
MALCOAPYRCT: Malonyl CoA pyruvate carboxytransferase | Malonyl-CoA + Pyruvate ⇌ Acetyl-CoA + Oxaloacetate | cytosol | - | F997_RS09870 or DY143_RS03980 [WP_003652674.1] | -
MCITS: 2-Methylcitrate Synthase | H2O + Oxaloacetate + Propanoyl-CoA → 2-methylcitrate(3-) + CoA + H+ | cytosol | 2.3.3.5 | F997_RS04600 | -
MCITD: 2-methylcitrate dehydratase | 2-methylcitrate(3-) → (Z)-but-2-ene-1,2,3-tricarboxylate + H2O | cytosol | 4.2.1.79 | F997_RS04605 | -
MICITDr: 2-Methylisocitrate Dehydratase | (Z)-but-2-ene-1,2,3-tricarboxylate + H2O ⇌ (2S,3R)-3-hydroxybutane-1,2,3-tricarboxylate | cytosol | 4.2.1.99 | F997_RS15600 | -
MCITL2: methylisocitrate lyase | (2S,3R)-3-hydroxybutane-1,2,3-tricarboxylate ⇌ Pyruvate + Succinate | cytosol | 4.1.3.30 | WP_003655707.1 or F997_RS04595 | -
PYRCT: S 2 Methyl 3 oxopropanoyl CoA pyruvate carboxyltransferase | (S)-methylmalonyl-CoA(5-) + Pyruvate ⇌ Oxaloacetate + Propanoyl-CoA | cytosol | - | DY143_RS03980 [WP_003652674.1] or F997_RS09870 | -
PTA2: Phosphate acetyltransferase | phosphate + Propanoyl-CoA → CoA + Propanoyl phosphate | cytosol | 2.3.1.8 | WP_004641083.1 or F997_RS06620 | -
PPAKr: Propionate kinase | ADP + Propanoyl phosphate ⇌ ATP + Propionate | cytosol | 2.7.2.1 | F997_RS06625 or WP_004641085.1 | -
ACCOAL: Acetate Coenzyme A Ligase (ADP-Forming) | ATP + CoA + Propionate → ADP + phosphate + Propanoyl-CoA | cytosol | 6.2.1.13 | unknown gene and (F997_RS03240 or WP_004639943.1) | -

Genes: F997_RS04575, F997_RS06195, F997_RS11525, F997_RS05225, F997_RS13860, WP_004642915.1, WP_004640615.1, F997_RS04800, F997_RS03240, WP_004639943.1, DY143_RS03885, F997_RS09870, DY143_RS03980, F997_RS04605, WP_004643015.1, F997_RS14295, WP_003655707.1, F997_RS04595, F997_RS04600, F997_RS15600, asd, F997_RS06345, F997_RS06625, WP_004641085.1, WP_004641083.1, F997_RS06620